A KEGG organism pathway
Organism: Streptococcus agalactiae GD201008-001 (serotype Ia) (Prokaryotes > Bacteria > Bacilli > Streptococcus)
Genes are placed on KEGG's reference pathway by orthology. The organism may not use every step.

## Genes
* xthA (A964_1472): exodeoxyribonuclease [K01142; EC 3.1.11.2]
* tag (A964_1941): DNA-3-methyladenine glycosylase I [K01246; EC 3.2.2.20]
* ligB (A964_0853): DNA ligase, NAD-dependent [K01972; EC 6.5.1.2]
* polA (A964_0395): DNA polymerase I [K02335; EC 2.7.7.7]
* mutY (A964_1619): A/G-specific adenine glycosylase [K03575; EC 3.2.2.31]
* A964_1129: uracil-DNA glycosylase [K03648; EC 3.2.2.27]
* recJ (A964_1180): single-stranded-DNA-specific exonuclease [K07462; EC 3.1.-.-]
* mutM (A964_1400): formamidopyrimidine-DNA glycosylase [K10563; EC 3.2.2.23, 4.2.99.18]
* nth (A964_0498): endonuclease III [K10773; EC 3.2.2.-, 4.2.99.18]

The pathway described above: Base excision repair - Streptococcus agalactiae GD201008-001 (serotype Ia)
KEGG pathway sgc03410
Class: Genetic Information Processing > Replication and repair
